One subsystem of Model Exported from COBRA Toolbox (emilpaulitz/PCM), a genome-scale metabolic model of an organism or community that the file does not name: 17 reactions and 9 genes.

reaction | equation | compartment | EC | gene rule | PMID
G1P adenylyltransferase | Adenosine 5-triphosphate + H+, proton + Glucose 1-phosphate + 0.208838 prot_G00006 + 0.268301 prot_P55230 → Diphosphate, Pyrophosphate + ADP-Glucose | chloroplast | 2.7.7.27 | At1g27680 and ATAre_6_1G14450 | -
starch synthase | H2O, water + ADP-Glucose + 0.0610936 prot_G00921 → Adenosine 5-diphosphate + H+, proton + Starch, X+1 glucose units | chloroplast | 2.4.1.21 | ATAre_6_3G10200 | -
G1P adenylyltransferase | Adenosine 5-triphosphate + H+, proton + Glucose 1-phosphate + 0.220574 prot_G01537 + 0.268301 prot_P55230 → Diphosphate, Pyrophosphate + ADP-Glucose | chloroplast | 2.7.7.27 | At1g27680 and ATAre_6_5G46800 | -
starch synthase | H2O, water + ADP-Glucose + 0.0825709 prot_G01034 → Adenosine 5-diphosphate + H+, proton + Starch, X+1 glucose units | chloroplast | 2.4.1.21 | ATAre_6_4G25640 | -
G1P adenylyltransferase | Adenosine 5-triphosphate + H+, proton + Glucose 1-phosphate + 0.208838 prot_G00006 + 0.227647 prot_G00479 → Diphosphate, Pyrophosphate + ADP-Glucose | chloroplast | 2.7.7.27 | ATAre_6_1G14450 and ATAre_6_2G21350 | -
starch synthase | H2O, water + ADP-Glucose + 0.0503178 prot_G01485 → Adenosine 5-diphosphate + H+, proton + Starch, X+1 glucose units | chloroplast | 2.4.1.21 | ATAre_6_5G30980 | -
G1P adenylyltransferase | Adenosine 5-triphosphate + H+, proton + Glucose 1-phosphate + 0.208838 prot_G00006 + 0.225247 prot_G01409 → Diphosphate, Pyrophosphate + ADP-Glucose | chloroplast | 2.7.7.27 | ATAre_6_1G14450 and ATAre_6_5G26780 | -
starch synthase | ADP-Glucose + 0.0610936 prot_G00921 + Starch, X+1 glucose units → Adenosine 5-diphosphate + H+, proton + Starch, X+2 glucose units | chloroplast | 2.4.1.21 | ATAre_6_3G10200 | -
G1P adenylyltransferase | Adenosine 5-triphosphate + H+, proton + Glucose 1-phosphate + 0.227647 prot_G00479 + 0.220574 prot_G01537 → Diphosphate, Pyrophosphate + ADP-Glucose | chloroplast | 2.7.7.27 | ATAre_6_2G21350 and ATAre_6_5G46800 | -
starch synthase | ADP-Glucose + 0.0825709 prot_G01034 + Starch, X+1 glucose units → Adenosine 5-diphosphate + H+, proton + Starch, X+2 glucose units | chloroplast | 2.4.1.21 | ATAre_6_4G25640 | -
G1P adenylyltransferase | Adenosine 5-triphosphate + H+, proton + Glucose 1-phosphate + 0.225247 prot_G01409 + 0.220574 prot_G01537 → Diphosphate, Pyrophosphate + ADP-Glucose | chloroplast | 2.7.7.27 | ATAre_6_5G26780 and ATAre_6_5G46800 | -
starch synthase | ADP-Glucose + 0.0503178 prot_G01485 + Starch, X+1 glucose units → Adenosine 5-diphosphate + H+, proton + Starch, X+2 glucose units | chloroplast | 2.4.1.21 | ATAre_6_5G30980 | -
starch synthase | ADP-Glucose + 0.0610936 prot_G00921 + Starch, X+2 glucose units → Adenosine 5-diphosphate + H+, proton + Starch, X+3 glucose units | chloroplast | 2.4.1.21 | ATAre_6_3G10200 | -
starch synthase | ADP-Glucose + 0.0825709 prot_G01034 + Starch, X+2 glucose units → Adenosine 5-diphosphate + H+, proton + Starch, X+3 glucose units | chloroplast | 2.4.1.21 | ATAre_6_4G25640 | -
starch synthase | ADP-Glucose + 0.0503178 prot_G01485 + Starch, X+2 glucose units → Adenosine 5-diphosphate + H+, proton + Starch, X+3 glucose units | chloroplast | 2.4.1.21 | ATAre_6_5G30980 | -
Phosphoglucomutase | beta-D-glucose 6-phosphate + 0.0396001 prot_G01322 → Glucose 1-phosphate | chloroplast | 5.4.2.2 | ATAre_6_5G50090 | -
Phosphoglucomutase (reversible) | Glucose 1-phosphate + 0.116747 prot_G01322 → beta-D-glucose 6-phosphate | chloroplast | 5.4.2.2 | ATAre_6_5G50090 | -

Genes: At1g27680, ATAre_6_1G14450, ATAre_6_5G46800, ATAre_6_2G21350, ATAre_6_5G26780, ATAre_6_5G50090, ATAre_6_3G10200, ATAre_6_4G25640, ATAre_6_5G30980

Subsystem: starch synthesis